Tyrosine metabolism in Blautia torques ERR1022291
Subsystem of AGORA2 Blautia torques ERR1022291, a genome-scale metabolic model of Blautia torques ERR1022291, version 2.01. It holds 3 reactions and 5 genes.

1. prephenate dehydrogenase, EC 1.3.1.12
   NAD+ + Prephenate => 3-(4-hydroxyphenyl)pyruvate + CO2 + NADH  (cytosol)
   Genes: ERR1022291.contigs.RAST.CDS.2942

2. Tyrosine Transaminase, EC 2.6.1.1, 2.6.1.5, 2.6.1.57, 2.6.1.9
   2-Oxoglutarate + L-tyrosine <=> 3-(4-hydroxyphenyl)pyruvate + L-glutamate  (cytosol)
   Genes: (ERR1022291.contigs.RAST.CDS.594 or ERR1022291.contigs.RAST.CDS.1826 or ERR1022291.contigs.RAST.CDS.1322) or ERR1022291.contigs.RAST.CDS.594 or (ERR1022291.contigs.RAST.CDS.593 and unknown gene)

3. PrephenateNADP+ oxidoreductase(decarboxylating), EC 1.3.1.13
   NADP+ + Prephenate => 3-(4-hydroxyphenyl)pyruvate + CO2 + NADPH  (cytosol)
   Genes: ERR1022291.contigs.RAST.CDS.2942

Genes: ERR1022291.contigs.RAST.CDS.2942, ERR1022291.contigs.RAST.CDS.594, ERR1022291.contigs.RAST.CDS.1826, ERR1022291.contigs.RAST.CDS.1322, ERR1022291.contigs.RAST.CDS.593